28449.59 (emmamglass/Bacterial_Pathogens_GENRE_Database): Glyoxylate and dicarboxylate metabolism
Organism: Neisseria subflava
8 reactions and 20 genes.
The model file names no subsystems; reactions are grouped by the subsystem or pathway that their identifiers have in BiGG, VMH, KEGG or MetaCyc, so a group may be only a fragment of its pathway.
Gene identifiers with a prefix, such as nmp:NMBB_0632, appear to be sequence matches in KEGG and can belong to other species.

1. Aminomethyltransferase, EC 1.4.4.2, 1.8.1.4, 2.1.2.10
   NAD + Glycine + Tetrahydrofolate <-> NADH + CO2 + NH3 + 5-10-Methylenetetrahydrofolate  (cytosol)
   Genes: nmp:NMBB_0632 or ncz:NCTC10294_01139 or nfv:FAH67_07605 or mym:A176_000558 or nmq:NMBM04240196_1205 or nma:NMA1556 or nsf:FAH66_05530

2. Glycolaldehyde Dehydrogenase, EC 1.2.1.21
   Glycolaldehyde + H2O + NAD -> Glycolate + NADH + 2 H+  (cytosol)
   Genes: nfv:FAH67_10145

3. Glycolate dehydrogenase (NAD), EC 1.1.1.26, 1.1.1.29, 1.1.99.14
   NAD + Glycolate <-> Glyoxalate + NADH + H+  (cytosol)
   Genes: nfv:FAH67_09495

4. 2-Keto-4-Hydroxyglutaric Aldolase, EC 4.1.3.16, 4.1.3.42
   4-Hydroxy-2-oxoglutarate <-> Pyruvate + Glyoxalate  (cytosol)
   Genes: nfv:FAH67_01325

5. (S)-2-Hydroxy-Acid Oxidase, EC 1.1.3.15
   O2 + Glycolate -> H2O2 + Glyoxalate  (cytosol)
   Genes: brn:D1F64_04250 or nis:NIS_0341 or tcm:HL41_07295

6. Nad+ Oxidoreductase, EC 1.17.1.9, 1.2.1.2
   Formate + NAD -> NADH + CO2  (cytosol)
   Genes: sul:SYO3AOP1_0029 or our:CEQ07_08255

7. Phosphoglycolate Phosphatase, Glyoxysomal, EC 3.1.3.18
   2-Phosphoglycolate + H2O -> Phosphate + Glycolate  (cytosol)
   Genes: nfv:FAH67_09170 or moi:MOVS_01810 or sacz:AOT14_05880 or nfv:FAH67_01635

8. CAT, EC 1.11.1.21, 1.11.1.6
   2 H2O2 -> 2 H2O + O2  (cytosol)
   Genes: nms:NMBM01240355_0222